Transport, periplasmatic in Escherichia coli DEC9C (part 2 of 6)
Subsystem of AGORA2 Escherichia coli DEC9C, a genome-scale metabolic model of Escherichia coli DEC9C, version 2.01. It holds 1147 reactions.

reaction | equation | compartment | EC | gene rule | PMID
L-alanyl-L-glutamate diffusion extracellular to periplasm | L-alanyl-L-glutamate [extracellular space] <=> L-alanyl-L-glutamate [periplasm] | several | - | - | -
L-alanyl-L-glutamate transport via ABC system, periplasmatic | L-alanyl-L-glutamate [periplasm] + ATP [cytosol] + H2O [cytosol] => ADP [cytosol] + L-alanyl-L-glutamate [cytosol] + H+ [cytosol] + phosphate [cytosol] | several | - | - | -
L-alanylglycine diffusion extracellular to periplasm | L-alanylglycine [extracellular space] <=> L-alanylglycine [periplasm] | several | - | - | -
L-alanylglycine transport via ABC system, periplasmatic | L-alanylglycine [periplasm] + ATP [cytosol] + H2O [cytosol] => ADP [cytosol] + L-alanylglycine [cytosol] + H+ [cytosol] + phosphate [cytosol] | several | - | - | -
L-alanyl-L-histidine diffusion extracellular to periplasm | L-alanyl-L-histidine [extracellular space] <=> L-alanyl-L-histidine [periplasm] | several | - | - | -
L-alanyl-L-histidine transport via ABC system, periplasmatic | L-alanyl-L-histidine [periplasm] + ATP [cytosol] + H2O [cytosol] => ADP [cytosol] + L-alanyl-L-histidine [cytosol] + H+ [cytosol] + phosphate [cytosol] | several | - | - | -
L-alanyl-L-leucine diffusion extracellular to periplasm | L-alanyl-L-leucine [extracellular space] <=> L-alanyl-L-leucine [periplasm] | several | - | - | -
L-alanyl-L-leucine transport via ABC system, periplasmatic | L-alanyl-L-leucine [periplasm] + ATP [cytosol] + H2O [cytosol] => ADP [cytosol] + L-alanyl-L-leucine [cytosol] + H+ [cytosol] + phosphate [cytosol] | several | - | - | -
L-alanyl-L-threonine diffusion extracellular to periplasm | L-alanyl-L-threonine [extracellular space] <=> L-alanyl-L-threonine [periplasm] | several | - | - | -
L-alanyl-L-threonine transport via ABC system, periplasmatic | L-alanyl-L-threonine [periplasm] + ATP [cytosol] + H2O [cytosol] => ADP [cytosol] + L-alanyl-L-threonine [cytosol] + H+ [cytosol] + phosphate [cytosol] | several | - | - | -
D-alanine diffusion extracellular to periplasm | D-alanine [extracellular space] <=> D-alanine [periplasm] | several | - | - | -
D-Alanine Transport via Proton Symport, periplasmatic | D-alanine [periplasm] + H+ [periplasm] <=> D-alanine [cytosol] + H+ [cytosol] | several | - | - | -
L-alanine diffusion extracellular to periplasm | L-alanine [extracellular space] <=> L-alanine [periplasm] | several | - | - | -
Transport of Alanine via Pat4, periplasmatic | L-alanine [periplasm] <=> L-alanine [cytosol] | several | - | - | -
L-alanine transport in via proton symport, periplasmatic | L-alanine [periplasm] + H+ [periplasm] => L-alanine [cytosol] + H+ [cytosol] | several | - | - | -
Allantoin diffusion extracellular to periplasm | Allantoin [extracellular space] <=> Allantoin [periplasm] | several | - | - | -
Allatoin transport in via proton symport, periplasmatic | Allantoin [periplasm] + H+ [periplasm] <=> Allantoin [cytosol] + H+ [cytosol] | several | - | - | -
4-Hydroxyalprazolam Glucuronide diffusion extracellular to periplasm | 4-Hydroxyalprazolam Glucuronide [extracellular space] <=> 4-Hydroxyalprazolam Glucuronide [periplasm] | several | - | - | -
Glucuronate transport in via proton symport 4-Hydroxyalprazolam Glucuronide, periplasmatic | 4-Hydroxyalprazolam Glucuronide [periplasm] + H+ [periplasm] => 4-Hydroxyalprazolam Glucuronide [cytosol] + H+ [cytosol] | several | - | - | -
beta-glucuronidase reaction product export 4-Hydroxyalprazolam, periplasmatic | 4-Hydroxyalprazolam [cytosol] => 4-Hydroxyalprazolam [periplasm] | several | - | - | -
4-Hydroxyalprazolam diffusion extracellular to periplasm | 4-Hydroxyalprazolam [extracellular space] <=> 4-Hydroxyalprazolam [periplasm] | several | - | - | -
Alpha-Hydroxyalprazolam Glucuronide diffusion extracellular to periplasm | Alpha-Hydroxyalprazolam Glucuronide [extracellular space] <=> Alpha-Hydroxyalprazolam Glucuronide [periplasm] | several | - | - | -
Glucuronate transport in via proton symport Alpha-Hydroxyalprazolam Glucuronide, periplasmatic | Alpha-Hydroxyalprazolam Glucuronide [periplasm] + H+ [periplasm] => Alpha-Hydroxyalprazolam Glucuronide [cytosol] + H+ [cytosol] | several | - | - | -
beta-glucuronidase reaction product export Alpha-Hydroxyalprazolam, periplasmatic | Alpha-Hydroxyalprazolam [cytosol] => Alpha-Hydroxyalprazolam [periplasm] | several | - | - | -
Alpha-Hydroxyalprazolam diffusion extracellular to periplasm | Alpha-Hydroxyalprazolam [extracellular space] <=> Alpha-Hydroxyalprazolam [periplasm] | several | - | - | -
Desmethylalfentanil Glucuronide (AM14 Glucuronide) diffusion extracellular to periplasm | Desmethylalfentanil Glucuronide (AM14 Glucuronide) [extracellular space] <=> Desmethylalfentanil Glucuronide (AM14 Glucuronide) [periplasm] | several | - | - | -
Glucuronate transport in via proton symport Desmethylalfentanil Glucuronide (AM14 Glucuronide), periplasmatic | Desmethylalfentanil Glucuronide (AM14 Glucuronide) [periplasm] + H+ [periplasm] => Desmethylalfentanil Glucuronide (AM14 Glucuronide) [cytosol] + H+ [cytosol] | several | - | - | -
beta-glucuronidase reaction product export Desmethylalfentanil (AM14), periplasmatic | Desmethylalfentanil (AM14) [cytosol] => Desmethylalfentanil (AM14) [periplasm] | several | - | - | -
Desmethylalfentanil (AM14) diffusion extracellular to periplasm | Desmethylalfentanil (AM14) [extracellular space] <=> Desmethylalfentanil (AM14) [periplasm] | several | - | - | -
beta-glucuronidase reaction product export AM1c (cyclosporine), periplasmatic | AM1c (cyclosporine) [cytosol] => AM1c (cyclosporine) [periplasm] | several | - | - | -
AM1c (cyclosporine) diffusion extracellular to periplasm | AM1c (cyclosporine) [extracellular space] <=> AM1c (cyclosporine) [periplasm] | several | - | - | -
AM1c-glucuronide (cyclosporine) diffusion extracellular to periplasm | AM1c-glucuronide (cyclosporine) [extracellular space] <=> AM1c-glucuronide (cyclosporine) [periplasm] | several | - | - | -
Glucuronate transport in via proton symport AM1c-glucuronide (cyclosporine), periplasmatic | AM1c-glucuronide (cyclosporine) [periplasm] + H+ [periplasm] => AM1c-glucuronide (cyclosporine) [cytosol] + H+ [cytosol] | several | - | - | -
N-(4-Hydroxyphenyl)Propanamide Glucuronide (AM5 Glucuronide) diffusion extracellular to periplasm | N-(4-Hydroxyphenyl)Propanamide Glucuronide (AM5 Glucuronide) [extracellular space] <=> N-(4-Hydroxyphenyl)Propanamide Glucuronide (AM5 Glucuronide) [periplasm] | several | - | - | -
Glucuronate transport in via proton symport N-(4-Hydroxyphenyl)Propanamide Glucuronide (AM5 Glucuronide), periplasmatic | N-(4-Hydroxyphenyl)Propanamide Glucuronide (AM5 Glucuronide) [periplasm] + H+ [periplasm] => N-(4-Hydroxyphenyl)Propanamide Glucuronide (AM5 Glucuronide) [cytosol] + H+ [cytosol] | several | - | - | -
beta-glucuronidase reaction product export N-(4-Hydroxyphenyl)Propanamide (AM5), periplasmatic | N-(4-Hydroxyphenyl)Propanamide (AM5) [cytosol] => N-(4-Hydroxyphenyl)Propanamide (AM5) [periplasm] | several | - | - | -
N-(4-Hydroxyphenyl)Propanamide (AM5) diffusion extracellular to periplasm | N-(4-Hydroxyphenyl)Propanamide (AM5) [extracellular space] <=> N-(4-Hydroxyphenyl)Propanamide (AM5) [periplasm] | several | - | - | -
Desmethylnoralfentanil Glucuronide (AM6 Glucuronide) diffusion extracellular to periplasm | Desmethylnoralfentanil Glucuronide (AM6 Glucuronide) [extracellular space] <=> Desmethylnoralfentanil Glucuronide (AM6 Glucuronide) [periplasm] | several | - | - | -
Glucuronate transport in via proton symport Desmethylnoralfentanil Glucuronide (AM6 Glucuronide), periplasmatic | Desmethylnoralfentanil Glucuronide (AM6 Glucuronide) [periplasm] + H+ [periplasm] => Desmethylnoralfentanil Glucuronide (AM6 Glucuronide) [cytosol] + H+ [cytosol] | several | - | - | -
beta-glucuronidase reaction product export Desmethylnoralfentanil (AM6), periplasmatic | Desmethylnoralfentanil (AM6) [cytosol] => Desmethylnoralfentanil (AM6) [periplasm] | several | - | - | -
Desmethylnoralfentanil (AM6) diffusion extracellular to periplasm | Desmethylnoralfentanil (AM6) [extracellular space] <=> Desmethylnoralfentanil (AM6) [periplasm] | several | - | - | -
Carboxylamiodarone Glucuronide (M19) diffusion extracellular to periplasm | Carboxylamiodarone Glucuronide (M19) [extracellular space] <=> Carboxylamiodarone Glucuronide (M19) [periplasm] | several | - | - | -
Glucuronate transport in via proton symport Carboxylamiodarone Glucuronide (M19), periplasmatic | Carboxylamiodarone Glucuronide (M19) [periplasm] + H+ [periplasm] => Carboxylamiodarone Glucuronide (M19) [cytosol] + H+ [cytosol] | several | - | - | -
beta-glucuronidase reaction product export Carboxylamiodarone (M12), periplasmatic | Carboxylamiodarone (M12) [cytosol] => Carboxylamiodarone (M12) [periplasm] | several | - | - | -
Carboxylamiodarone (M12) diffusion extracellular to periplasm | Carboxylamiodarone (M12) [extracellular space] <=> Carboxylamiodarone (M12) [periplasm] | several | - | - | -
Amiodarone Glucuronide (M16) diffusion extracellular to periplasm | Amiodarone Glucuronide (M16) [extracellular space] <=> Amiodarone Glucuronide (M16) [periplasm] | several | - | - | -
Glucuronate transport in via proton symport Amiodarone Glucuronide (M16), periplasmatic | Amiodarone Glucuronide (M16) [periplasm] + H+ [periplasm] => Amiodarone Glucuronide (M16) [cytosol] + H+ [cytosol] | several | - | - | -
beta-glucuronidase reaction product export Amiodarone, periplasmatic | Amiodarone [cytosol] => Amiodarone [periplasm] | several | - | - | -
Amiodarone diffusion extracellular to periplasm | Amiodarone [extracellular space] <=> Amiodarone [periplasm] | several | - | - | -
Amantadine M6 Glucuronide diffusion extracellular to periplasm | Amantadine M6 Glucuronide [extracellular space] <=> Amantadine M6 Glucuronide [periplasm] | several | - | - | -
Glucuronate transport in via proton symport Amantadine M6 Glucuronide, periplasmatic | Amantadine M6 Glucuronide [periplasm] + H+ [periplasm] => Amantadine M6 Glucuronide [cytosol] + H+ [cytosol] | several | - | - | -
beta-glucuronidase reaction product export Oxidation Product Of M3 M6, periplasmatic | Oxidation Product Of M3 M6 [cytosol] => Oxidation Product Of M3 M6 [periplasm] | several | - | - | -
Oxidation Product Of M3 M6 diffusion extracellular to periplasm | Oxidation Product Of M3 M6 [extracellular space] <=> Oxidation Product Of M3 M6 [periplasm] | several | - | - | -
4-Aminobenzoylglycine Glucuronide diffusion extracellular to periplasm | 4-Aminobenzoylglycine Glucuronide [extracellular space] <=> 4-Aminobenzoylglycine Glucuronide [periplasm] | several | - | - | -
Glucuronate transport in via proton symport 4-Aminobenzoylglycine Glucuronide, periplasmatic | 4-Aminobenzoylglycine Glucuronide [periplasm] + H+ [periplasm] => 4-Aminobenzoylglycine Glucuronide [cytosol] + H+ [cytosol] | several | - | - | -
beta-glucuronidase reaction product export 4-Aminobenzoylglycine, periplasmatic | 4-Aminobenzoylglycine [cytosol] => 4-Aminobenzoylglycine [periplasm] | several | - | - | -
4-Aminobenzoylglycine diffusion extracellular to periplasm | 4-Aminobenzoylglycine [extracellular space] <=> 4-Aminobenzoylglycine [periplasm] | several | - | - | -
7-Amino Nitrozepam diffusion extracellular to periplasm | 7-Amino Nitrozepam [extracellular space] <=> 7-Amino Nitrozepam [periplasm] | several | - | - | -
L-arabinose diffusion extracellular to periplasm | L-arabinose [extracellular space] <=> L-arabinose [periplasm] | several | - | - | -
L-arabinose transport via ABC system, periplasmatic | L-arabinose [periplasm] + ATP [cytosol] + H2O [cytosol] => ADP [cytosol] + L-arabinose [cytosol] + H+ [cytosol] + phosphate [cytosol] | several | 3.6.3.17 | - | -
L-arabinose transport via proton symport, periplasmatic | L-arabinose [periplasm] + H+ [periplasm] <=> L-arabinose [cytosol] + H+ [cytosol] | several | - | - | -
Arbutin diffusion extracellular to periplasm | Arbutin [extracellular space] <=> Arbutin [periplasm] | several | - | - | -
arbutin transport via PEP:Pyr PTS, periplasmatic | Arbutin [periplasm] + Phosphoenolpyruvate [cytosol] => Arbutin 6-phosphate [cytosol] + Pyruvate [cytosol] | several | - | - | -
L-arginine diffusion extracellular to periplasm | L-arginine [extracellular space] <=> L-arginine [periplasm] | several | - | - | -
Y+Lat2 Utilized Transport, periplasmatic | L-arginine [periplasm] + Ornithine [cytosol] <=> L-arginine [cytosol] + Ornithine [periplasm] | several | - | - | -
ornithine transport via ABC system, periplasmatic | ATP [cytosol] + H2O [cytosol] + Ornithine [periplasm] => ADP [cytosol] + H+ [cytosol] + Ornithine [cytosol] + phosphate [cytosol] | several | 3.6.3.21 | - | -
putrescine/ornithine antiporter, periplasmatic | Ornithine [cytosol] + Putrescine [periplasm] <=> Ornithine [periplasm] + Putrescine [cytosol] | several | - | - | -
Ornithine diffusion extracellular to periplasm | Ornithine [extracellular space] <=> Ornithine [periplasm] | several | - | - | -
putrescine excretion (cytosol to extracellular), periplasmatic | Putrescine [cytosol] => Putrescine [periplasm] | several | - | - | -
Putrescine-ABC transport, periplasmatic | ATP [cytosol] + H2O [cytosol] + Putrescine [periplasm] => ADP [cytosol] + H+ [cytosol] + phosphate [cytosol] + Putrescine [cytosol] | several | 3.6.3.31 | - | -
putrescine transport in via proton symport, periplasmatic | H+ [periplasm] + Putrescine [periplasm] => H+ [cytosol] + Putrescine [cytosol] | several | - | - | -
Putrescine diffusion extracellular to periplasm | Putrescine [extracellular space] <=> Putrescine [periplasm] | several | - | - | -
L-asparagine diffusion extracellular to periplasm | L-asparagine [extracellular space] <=> L-asparagine [periplasm] | several | - | - | -
L-asparagine reversible transport via proton symport, periplasmatic | L-asparagine [periplasm] + H+ [periplasm] <=> L-asparagine [cytosol] + H+ [cytosol] | several | - | - | -
arsenite diffusion extracellular to periplasm | arsenite [extracellular space] <=> arsenite [periplasm] | several | - | - | -
arsenite transport via diffusion, periplasmatic | arsenite [periplasm] <=> arsenite [cytosol] | several | - | - | -
arsenate diffusion extracellular to periplasm | arsenate [extracellular space] <=> arsenate [periplasm] | several | - | - | -
Arsenate transport via permease, periplasmatic | arsenate [periplasm] <=> arsenate [cytosol] | several | - | - | -
L-aspartate diffusion extracellular to periplasm | L-aspartate [extracellular space] <=> L-aspartate [periplasm] | several | - | - | -
L-aspartate transport via ABC system, periplasmatic | L-aspartate [periplasm] + ATP [cytosol] + H2O [cytosol] => ADP [cytosol] + L-aspartate [cytosol] + H+ [cytosol] + phosphate [cytosol] | several | 3.6.3.21 | - | -
Aspartate transport via proton symport (2 H) irreversible, periplasmatic | L-aspartate [periplasm] + 2 H+ [periplasm] => L-aspartate [cytosol] + 2 H+ [cytosol] | several | - | - | -
L-asparate transport via proton symport (3 H), periplasmatic | L-aspartate [periplasm] + 3 H+ [periplasm] => L-aspartate [cytosol] + 3 H+ [cytosol] | several | - | - | -
beta-glucuronidase reaction product export atorvastatin-acid, periplasmatic | atorvastatin-acid [cytosol] => atorvastatin-acid [periplasm] | several | - | - | -
atorvastatin-acid diffusion extracellular to periplasm | atorvastatin-acid [extracellular space] <=> atorvastatin-acid [periplasm] | several | - | - | -
atorvastatin-acyl-glucuronide / G2 diffusion extracellular to periplasm | atorvastatin-acyl-glucuronide / G2 [extracellular space] <=> atorvastatin-acyl-glucuronide / G2 [periplasm] | several | - | - | -
Glucuronate transport in via proton symport atorvastatin-acyl-glucuronide / G2, periplasmatic | atorvastatin-acyl-glucuronide / G2 [periplasm] + H+ [periplasm] => atorvastatin-acyl-glucuronide / G2 [cytosol] + H+ [cytosol] | several | - | - | -
atorvastatin-ether-glucuronide -G1 diffusion extracellular to periplasm | atorvastatin-ether-glucuronide -G1 [extracellular space] <=> atorvastatin-ether-glucuronide -G1 [periplasm] | several | - | - | -
Glucuronate transport in via proton symport atorvastatin-ether-glucuronide -G1, periplasmatic | atorvastatin-ether-glucuronide -G1 [periplasm] + H+ [periplasm] => atorvastatin-ether-glucuronide -G1 [cytosol] + H+ [cytosol] | several | - | - | -
atorvastatin-lactone-ether-glucuronide / G3 diffusion extracellular to periplasm | atorvastatin-lactone-ether-glucuronide / G3 [extracellular space] <=> atorvastatin-lactone-ether-glucuronide / G3 [periplasm] | several | - | - | -
Glucuronate transport in via proton symport atorvastatin-lactone-ether-glucuronide / G3, periplasmatic | atorvastatin-lactone-ether-glucuronide / G3 [periplasm] + H+ [periplasm] => atorvastatin-lactone-ether-glucuronide / G3 [cytosol] + H+ [cytosol] | several | - | - | -
beta-glucuronidase reaction product export atorvastatin-lactone, periplasmatic | atorvastatin-lactone [cytosol] => atorvastatin-lactone [periplasm] | several | - | - | -
atorvastatin-lactone diffusion extracellular to periplasm | atorvastatin-lactone [extracellular space] <=> atorvastatin-lactone [periplasm] | several | - | - | -
Bis-(P-Hydroxy-Phenyl)-Pyridyl-2-Methane Glucuronide diffusion extracellular to periplasm | Bis-(P-Hydroxy-Phenyl)-Pyridyl-2-Methane Glucuronide [extracellular space] <=> Bis-(P-Hydroxy-Phenyl)-Pyridyl-2-Methane Glucuronide [periplasm] | several | - | - | -
Glucuronate transport in via proton symport Bis-(P-Hydroxy-Phenyl)-Pyridyl-2-Methane Glucuronide, periplasmatic | Bis-(P-Hydroxy-Phenyl)-Pyridyl-2-Methane Glucuronide [periplasm] + H+ [periplasm] => Bis-(P-Hydroxy-Phenyl)-Pyridyl-2-Methane Glucuronide [cytosol] + H+ [cytosol] | several | - | - | -
beta-glucuronidase reaction product export (Bis-(P-Hydroxyphenyl)-Pyridyl-2-Methane, periplasmatic | (Bis-(P-Hydroxyphenyl)-Pyridyl-2-Methane [cytosol] => (Bis-(P-Hydroxyphenyl)-Pyridyl-2-Methane [periplasm] | several | - | - | -
(Bis-(P-Hydroxyphenyl)-Pyridyl-2-Methane diffusion extracellular to periplasm | (Bis-(P-Hydroxyphenyl)-Pyridyl-2-Methane [extracellular space] <=> (Bis-(P-Hydroxyphenyl)-Pyridyl-2-Methane [periplasm] | several | - | - | -
beta-glucuronidase reaction product export BILR 355, periplasmatic | BILR 355 [cytosol] => BILR 355 [periplasm] | several | - | - | -
BILR 355 diffusion extracellular to periplasm | BILR 355 [extracellular space] <=> BILR 355 [periplasm] | several | - | - | -
BILR M10 diffusion extracellular to periplasm | BILR M10 [extracellular space] <=> BILR M10 [periplasm] | several | - | - | -
Glucuronate transport in via proton symport BILR M10, periplasmatic | BILR M10 [periplasm] + H+ [periplasm] => BILR M10 [cytosol] + H+ [cytosol] | several | - | - | -
BILR M12 diffusion extracellular to periplasm | BILR M12 [extracellular space] <=> BILR M12 [periplasm] | several | - | - | -
Glucuronate transport in via proton symport BILR M12, periplasmatic | BILR M12 [periplasm] + H+ [periplasm] => BILR M12 [cytosol] + H+ [cytosol] | several | - | - | -
beta-glucuronidase reaction product export BILR M14, periplasmatic | BILR M14 [cytosol] => BILR M14 [periplasm] | several | - | - | -
BILR M14 diffusion extracellular to periplasm | BILR M14 [extracellular space] <=> BILR M14 [periplasm] | several | - | - | -
BILR M15 diffusion extracellular to periplasm | BILR M15 [extracellular space] <=> BILR M15 [periplasm] | several | - | - | -
Glucuronate transport in via proton symport BILR M15, periplasmatic | BILR M15 [periplasm] + H+ [periplasm] => BILR M15 [cytosol] + H+ [cytosol] | several | - | - | -
BILR M16 diffusion extracellular to periplasm | BILR M16 [extracellular space] <=> BILR M16 [periplasm] | several | - | - | -
Glucuronate transport in via proton symport BILR M16, periplasmatic | BILR M16 [periplasm] + H+ [periplasm] => BILR M16 [cytosol] + H+ [cytosol] | several | - | - | -
beta-glucuronidase reaction product export BILR M7, periplasmatic | BILR M7 [cytosol] => BILR M7 [periplasm] | several | - | - | -
BILR M7 diffusion extracellular to periplasm | BILR M7 [extracellular space] <=> BILR M7 [periplasm] | several | - | - | -
Bosentan Glucuronide diffusion extracellular to periplasm | Bosentan Glucuronide [extracellular space] <=> Bosentan Glucuronide [periplasm] | several | - | - | -
Glucuronate transport in via proton symport Bosentan Glucuronide, periplasmatic | Bosentan Glucuronide [periplasm] + H+ [periplasm] => Bosentan Glucuronide [cytosol] + H+ [cytosol] | several | - | - | -
beta-glucuronidase reaction product export Bosentan, periplasmatic | Bosentan [cytosol] => Bosentan [periplasm] | several | - | - | -
Bosentan diffusion extracellular to periplasm | Bosentan [extracellular space] <=> Bosentan [periplasm] | several | - | - | -
Biotin diffusion extracellular to periplasm | Biotin [extracellular space] <=> Biotin [periplasm] | several | - | - | -
Biotin uptake via permease (reversible), periplasmatic | Biotin [periplasm] <=> Biotin [cytosol] | several | - | - | -
butanesulfonate diffusion extracellular to periplasm | butanesulfonate [extracellular space] <=> butanesulfonate [periplasm] | several | - | - | -
butanesulfonate transport via ABC system, periplasmatic | ATP [cytosol] + butanesulfonate [periplasm] + H2O [cytosol] => ADP [cytosol] + butanesulfonate [cytosol] + H+ [cytosol] + phosphate [cytosol] | several | - | - | -
Benzamide transport via proton symport, periplasm | Benzamide [periplasm] + H+ [periplasm] <=> Benzamide [cytosol] + H+ [cytosol] | several | - | - | -
Benzoic Acid Glucuronide diffusion extracellular to periplasm | Benzoic Acid Glucuronide [extracellular space] <=> Benzoic Acid Glucuronide [periplasm] | several | - | - | -
Glucuronate transport in via proton symport Benzoic Acid Glucuronide, periplasmatic | Benzoic Acid Glucuronide [periplasm] + H+ [periplasm] => Benzoic Acid Glucuronide [cytosol] + H+ [cytosol] | several | - | - | -
beta-glucuronidase reaction product export Benzoate, periplasmatic | benzoate [cytosol] => benzoate [periplasm] | several | - | - | -
benzoate diffusion extracellular to periplasm | benzoate [extracellular space] <=> benzoate [periplasm] | several | - | - | -
chenodeoxycholate diffusion extracellular to periplasm | chenodeoxycholate [extracellular space] <=> chenodeoxycholate [periplasm] | several | - | - | -
Bile acid transport, chenodeoxycholate, periplasmatic | chenodeoxycholate [periplasm] + H+ [periplasm] <=> chenodeoxycholate [cytosol] + H+ [cytosol] | several | - | - | -
calcium(2+) diffusion extracellular to periplasm | calcium(2+) [extracellular space] <=> calcium(2+) [periplasm] | several | 3.6.3.8 | - | -
Calcium transport via proton antiport, irreversible, periplasmatic | calcium(2+) [periplasm] + H+ [cytosol] => calcium(2+) [cytosol] + H+ [periplasm] | several | - | - | -
S-carboxy ibuprofen glucuronide diffusion extracellular to periplasm | S-carboxy ibuprofen glucuronide [extracellular space] <=> S-carboxy ibuprofen glucuronide [periplasm] | several | - | - | -
Glucuronate transport in via proton symport (in),S-carboxy ibuprofen glucuronide, periplasmatic | S-carboxy ibuprofen glucuronide [periplasm] + H+ [periplasm] => S-carboxy ibuprofen glucuronide [cytosol] + H+ [cytosol] | several | - | - | -
beta-glucuronidase reaction product export,S-carboxy ibuprofen, periplasmatic | S-carboxy ibuprofen [cytosol] => S-carboxy ibuprofen [periplasm] | several | - | - | -
S-carboxy ibuprofen diffusion extracellular to periplasm | S-carboxy ibuprofen [extracellular space] <=> S-carboxy ibuprofen [periplasm] | several | - | - | -
Cob(I)alamin diffusion extracellular to periplasm | Cob(I)alamin [extracellular space] <=> Cob(I)alamin [periplasm] | several | - | - | -
Cob(1)alamin transport via ABC system, periplasmatic | ATP [cytosol] + Cob(I)alamin [periplasm] + H2O [cytosol] => ADP [cytosol] + Cob(I)alamin [cytosol] + H+ [cytosol] + phosphate [cytosol] | several | 3.6.3.33 | - | -
Cobalamin secretion, periplasmatic | Cob(I)alamin [cytosol] => Cob(I)alamin [periplasm] | several | - | - | -
Cob(II)alamin diffusion extracellular to periplasm | Cob(II)alamin [extracellular space] <=> Cob(II)alamin [periplasm] | several | - | - | -
Cob(II)alamin transport via ABC system, periplasmatic | ATP [cytosol] + Cob(II)alamin [periplasm] + H2O [cytosol] => ADP [cytosol] + Cob(II)alamin [cytosol] + H+ [cytosol] + phosphate [cytosol] | several | - | - | -
Carbamazepine Glucuronide diffusion extracellular to periplasm | Carbamazepine Glucuronide [extracellular space] <=> Carbamazepine Glucuronide [periplasm] | several | - | - | -
Glucuronate transport in via proton symport Carbamazepine Glucuronide, periplasmatic | Carbamazepine Glucuronide [periplasm] + H+ [periplasm] => Carbamazepine Glucuronide [cytosol] + H+ [cytosol] | several | - | - | -
beta-glucuronidase reaction product export Carbamazepine, periplasmatic | Carbamazepine [cytosol] => Carbamazepine [periplasm] | several | - | - | -
Carbamazepine diffusion extracellular to periplasm | Carbamazepine [extracellular space] <=> Carbamazepine [periplasm] | several | - | - | -
cadmium transport out via ABC system, periplasmatic | ATP [cytosol] + Cadmium [cytosol] + H2O [cytosol] => ADP [cytosol] + Cadmium [periplasm] + H+ [cytosol] + phosphate [cytosol] | several | - | - | -
Cadmium diffusion extracellular to periplasm | Cadmium [extracellular space] <=> Cadmium [periplasm] | several | - | - | -
CD6168 Glucuronide diffusion extracellular to periplasm | CD6168 Glucuronide [extracellular space] <=> CD6168 Glucuronide [periplasm] | several | - | - | -
Glucuronate transport in via proton symport CD6168 Glucuronide, periplasmatic | CD6168 Glucuronide [periplasm] + H+ [periplasm] => CD6168 Glucuronide [cytosol] + H+ [cytosol] | several | - | - | -
beta-glucuronidase reaction product export CD6168, periplasmatic | CD6168 [cytosol] => CD6168 [periplasm] | several | - | - | -
CD6168 diffusion extracellular to periplasm | CD6168 [extracellular space] <=> CD6168 [periplasm] | several | - | - | -
cellobiose diffusion extracellular to periplasm | cellobiose [extracellular space] <=> cellobiose [periplasm] | several | - | - | -
cellobiose transport via PEPPyr PTS, periplasmatic | cellobiose [periplasm] + Phosphoenolpyruvate [cytosol] => 6-Phospho-beta-D-glucosyl-(1,4)-D-glucose [cytosol] + Pyruvate [cytosol] | several | - | - | -
L-cysteinylglycine diffusion extracellular to periplasm | L-cysteinylglycine [extracellular space] <=> L-cysteinylglycine [periplasm] | several | - | - | -
L-cysteinylglycine transport via ABC system, periplasmatic | ATP [cytosol] + L-cysteinylglycine [periplasm] + H2O [cytosol] => ADP [cytosol] + L-cysteinylglycine [cytosol] + H+ [cytosol] + phosphate [cytosol] | several | - | - | -
Chloramphenicol 3-Glucuronide diffusion extracellular to periplasm | Chloramphenicol 3-Glucuronide [extracellular space] <=> Chloramphenicol 3-Glucuronide [periplasm] | several | - | - | -
Glucuronate transport in via proton symport Chloramphenicol 3-Glucuronide, periplasmatic | Chloramphenicol 3-Glucuronide [periplasm] + H+ [periplasm] => Chloramphenicol 3-Glucuronide [cytosol] + H+ [cytosol] | several | - | - | -
beta-glucuronidase reaction product export Chloramphenicol, periplasmatic | Chloramphenicol [cytosol] => Chloramphenicol [periplasm] | several | - | - | -
Chloramphenicol diffusion extracellular to periplasm | Chloramphenicol [extracellular space] <=> Chloramphenicol [periplasm] | several | - | - | -
Cholate diffusion extracellular to periplasm | Cholate [extracellular space] <=> Cholate [periplasm] | several | - | - | -
Bile acid transport, cholate, periplasmatic | Cholate [periplasm] + H+ [periplasm] <=> Cholate [cytosol] + H+ [cytosol] | several | - | - | -
Choline diffusion extracellular to periplasm | Choline [extracellular space] <=> Choline [periplasm] | several | - | - | -
choline transport via proton symport, reversible, periplasmatic | Choline [periplasm] + H+ [periplasm] <=> Choline [cytosol] + H+ [cytosol] | several | - | - | -
Citrate diffusion extracellular to periplasm | Citrate [extracellular space] <=> Citrate [periplasm] | several | - | - | -
Citrate transport via succinate antiport, periplasmatic | Citrate [periplasm] + Succinate [cytosol] <=> Citrate [cytosol] + Succinate [periplasm] | several | - | - | -
succinate transport via proton symport (2 H), periplasmatic | 2 H+ [periplasm] + Succinate [periplasm] => 2 H+ [cytosol] + Succinate [cytosol] | several | - | - | -
Succinate transport via diffusion, periplasmatic | Succinate [cytosol] <=> Succinate [periplasm] | several | - | - | -
Succintate transport via proton symport (3 H), periplasmatic | 3 H+ [periplasm] + Succinate [periplasm] => 3 H+ [cytosol] + Succinate [cytosol] | several | - | - | -
Succinate diffusion extracellular to periplasm | Succinate [extracellular space] <=> Succinate [periplasm] | several | - | - | -
iron (III) dicitrate transport via ABC system, periplasmatic | ATP [cytosol] + 2 Citrate [periplasm] + Fe3+ [periplasm] + H2O [cytosol] => ADP [cytosol] + 2 Citrate [cytosol] + Fe3+ [cytosol] + H+ [cytosol] + phosphate [cytosol] | several | - | - | -
Carboxycelecoxib Glucuronide diffusion extracellular to periplasm | Carboxycelecoxib Glucuronide [extracellular space] <=> Carboxycelecoxib Glucuronide [periplasm] | several | - | - | -
Glucuronate transport in via proton symport Carboxycelecoxib Glucuronide, periplasmatic | Carboxycelecoxib Glucuronide [periplasm] + H+ [periplasm] => Carboxycelecoxib Glucuronide [cytosol] + H+ [cytosol] | several | - | - | -
beta-glucuronidase reaction product export Carboxycelecoxib, periplasmatic | Carboxycelecoxib [cytosol] => Carboxycelecoxib [periplasm] | several | - | - | -
Carboxycelecoxib diffusion extracellular to periplasm | Carboxycelecoxib [extracellular space] <=> Carboxycelecoxib [periplasm] | several | - | - | -
Celecoxib Glucuronide diffusion extracellular to periplasm | Celecoxib Glucuronide [extracellular space] <=> Celecoxib Glucuronide [periplasm] | several | - | - | -
Glucuronate transport in via proton symport Celecoxib Glucuronide, periplasmatic | Celecoxib Glucuronide [periplasm] + H+ [periplasm] => Celecoxib Glucuronide [cytosol] + H+ [cytosol] | several | - | - | -
beta-glucuronidase reaction product export Celecoxib, periplasmatic | Celecoxib [cytosol] => Celecoxib [periplasm] | several | - | - | -
Celecoxib diffusion extracellular to periplasm | Celecoxib [extracellular space] <=> Celecoxib [periplasm] | several | - | - | -
beta-glucuronidase reaction product export Clopidogrel Carboxylic Acid, periplasmatic | Clopidogrel Carboxylic Acid [cytosol] => Clopidogrel Carboxylic Acid [periplasm] | several | - | - | -
Clopidogrel Carboxylic Acid diffusion extracellular to periplasm | Clopidogrel Carboxylic Acid [extracellular space] <=> Clopidogrel Carboxylic Acid [periplasm] | several | - | - | -
Clopidogrel Acyl-Beta-D-Glucuronide diffusion extracellular to periplasm | Clopidogrel Acyl-Beta-D-Glucuronide [extracellular space] <=> Clopidogrel Acyl-Beta-D-Glucuronide [periplasm] | several | - | - | -
Glucuronate transport in via proton symport Clopidogrel Acyl-Beta-D-Glucuronide, periplasmatic | Clopidogrel Acyl-Beta-D-Glucuronide [periplasm] + H+ [periplasm] => Clopidogrel Acyl-Beta-D-Glucuronide [cytosol] + H+ [cytosol] | several | - | - | -
Chloride diffusion extracellular to periplasm | Chloride [extracellular space] <=> Chloride [periplasm] | several | - | - | -
Major Facilitator(MFS) TCDB:2.A.1.14.6, periplasmatic | Chloride [periplasm] <=> Chloride [cytosol] | several | - | - | -
carbon dioxide diffusion extracellular to periplasm | CO2 [extracellular space] <=> CO2 [periplasm] | several | - | - | -
CO2 Transporter via Diffusion, periplasmatic | CO2 [periplasm] <=> CO2 [cytosol] | several | - | - | -
Co2+ diffusion extracellular to periplasm | Co2+ [extracellular space] <=> Co2+ [periplasm] | several | - | - | -
cobalt transport in/out via permease (no H+), periplasmatic | Co2+ [cytosol] <=> Co2+ [periplasm] | several | - | - | -
L-Carnitine diffusion extracellular to periplasm | L-Carnitine [extracellular space] <=> L-Carnitine [periplasm] | several | - | - | -
Carnitine/butyrobetaine antiporter, periplasmatic | L-Carnitine [periplasm] + gamma-butyrobetaine [cytosol] <=> L-Carnitine [cytosol] + gamma-butyrobetaine [periplasm] | several | - | - | -
gamma-butyrobetaine diffusion extracellular to periplasm | gamma-butyrobetaine [extracellular space] <=> gamma-butyrobetaine [periplasm] | several | - | - | -
beta-glucuronidase reaction product export cerivastatin-M1, periplasmatic | cerivastatin-M1 [cytosol] => cerivastatin-M1 [periplasm] | several | - | - | -
cerivastatin-M1 diffusion extracellular to periplasm | cerivastatin-M1 [extracellular space] <=> cerivastatin-M1 [periplasm] | several | - | - | -
beta-glucuronidase reaction product export cerivastatin-M23, periplasmatic | cerivastatin-M23 [cytosol] => cerivastatin-M23 [periplasm] | several | - | - | -
cerivastatin-M23 diffusion extracellular to periplasm | cerivastatin-M23 [extracellular space] <=> cerivastatin-M23 [periplasm] | several | - | - | -
cytosine diffusion extracellular to periplasm | cytosine [extracellular space] <=> cytosine [periplasm] | several | - | - | -
cytosine transport in via proton symport, periplasmatic | cytosine [periplasm] + H+ [periplasm] => cytosine [cytosol] + H+ [cytosol] | several | - | - | -
crotonobetaine diffusion extracellular to periplasm | crotonobetaine [extracellular space] <=> crotonobetaine [periplasm] | several | - | - | -
Crotonobetaine transport, periplasmatic | crotonobetaine [cytosol] => crotonobetaine [periplasm] | several | - | - | -
Cu2+ diffusion extracellular to periplasm | Cu2+ [extracellular space] <=> Cu2+ [periplasm] | several | - | - | -
Copper transport via ABC system, periplasmatic | ATP [cytosol] + Cu2+ [periplasm] + H2O [cytosol] => ADP [cytosol] + Cu2+ [cytosol] + H+ [cytosol] + phosphate [cytosol] | several | - | - | -
Copper export via ATPase, periplasmatic | ATP [cytosol] + Cu2+ [cytosol] + H2O [cytosol] => ADP [cytosol] + Cu2+ [periplasm] + H+ [cytosol] + phosphate [cytosol] | several | - | - | -
cerivastatin-M1-glucuronide diffusion extracellular to periplasm | cerivastatin-M1-glucuronide [extracellular space] <=> cerivastatin-M1-glucuronide [periplasm] | several | - | - | -